One subsystem of . (ModelSEED/MicrobiomeNotebooks), a genome-scale metabolic model of Blautia hydrogenotrophica DSM 10507: 27 reactions and 32 genes.
The model file names no subsystems; reactions are grouped by the subsystem or pathway that their identifiers have in BiGG, VMH, KEGG or MetaCyc, so a group may be only a fragment of its pathway.

reaction | equation | compartment | EC | gene rule | PMID
acetyl-CoA:L-serine O-acetyltransferase | Acetyl-CoA + L-Serine → CoA + O-Acetyl-L-serine | cytosol | 2.3.1.30 | CIHHOC_04415 or CIHHOC_06010 | -
O3-acetyl-L-serine:hydrogen-sulfide 2-amino-2-carboxyethyltransferase | H2S + O-Acetyl-L-serine → Acetate + L-Cysteine | cytosol | 2.5.1.47, 2.5.1.65 | CIHHOC_04410 or CIHHOC_08010 or CIHHOC_10535 | -
O-Acetyl-L-homoserine succinate-lyase (adding cysteine) | L-Cysteine + O-Acetyl-L-homoserine ⇌ Acetate + H+ + Cystathionine | cytosol | 2.5.1.48 | CIHHOC_08110 | -
L-Cysteine:2-oxoglutarate aminotransferase | 2-Oxoglutarate + L-Cysteine ⇌ L-Glutamate + Mercaptopyruvate | cytosol | 2.6.1.1, 2.6.1.3 | CIHHOC_01005 or CIHHOC_01675 or CIHHOC_01870 or CIHHOC_02525 or CIHHOC_03755 or CIHHOC_04335 or CIHHOC_04650 or CIHHOC_05075 or CIHHOC_06890 or CIHHOC_09255 or CIHHOC_11140 or CIHHOC_12720 or CIHHOC_13645 | -
L-Cysteate:2-oxoglutarate aminotransferase | 2-Oxoglutarate + L-Cysteate ⇌ L-Glutamate + 3-Sulfopyruvate | cytosol | 2.6.1.1 | CIHHOC_01005 or CIHHOC_01675 or CIHHOC_01870 or CIHHOC_02525 or CIHHOC_03755 or CIHHOC_04335 or CIHHOC_04650 or CIHHOC_05075 or CIHHOC_06890 or CIHHOC_09255 or CIHHOC_11140 or CIHHOC_12720 or CIHHOC_13645 | -
O-Succinyl-L-homoserine succinate-lyase (adding cysteine) | L-Cysteine + O-Succinyl-L-homoserine → Succinate + H+ + (2R)-2-azaniumyl-4-{[(2R)-2-azaniumyl-2-carboxylatoethyl]sulfanyl}butanoate | cytosol | 2.5.1.48, 4.2.99.9 | CIHHOC_08110 or CIHHOC_04450 or CIHHOC_10540 | -
RXN-721 | L-Cysteine + O-Acetyl-L-homoserine → Acetate + H+ + (2R)-2-azaniumyl-4-{[(2R)-2-azaniumyl-2-carboxylatoethyl]sulfanyl}butanoate | cytosol | - | CIHHOC_08110 | -
S-Methyl-5-thio-D-ribulose-1-phosphate hydro-lyase | methylthioribulose-1-phosphate → H2O + 2,3-diketo5-methylthio-1-phosphopentane | cytosol | 4.2.1.109 | CIHHOC_15665 | -
2,3-diketo-5-methylthiopentyl-1-phosphate keto---enol-isomerase | 2,3-diketo5-methylthio-1-phosphopentane ⇌ 2-Hydroxy-3-keto-5-methylthiopentenyl-1-phosphate | cytosol | 3.1.3.77, 5.3.2.5 | CIHHOC_01455 or CIHHOC_01455 | -
2-hydroxy-5-(methylthio)-3-oxopent-1-enyl phosphate phosphohydrolase | H2O + 2-Hydroxy-3-keto-5-methylthiopentenyl-1-phosphate → Phosphate + 1,2-dihydroxy-3-keto-5-methylthiopentene | cytosol | 3.1.3.77, 3.1.3.87 | CIHHOC_01460 or CIHHOC_01460 | -
S-Adenosyl-L-homocysteine homocysteinylribohydrolase | H2O + S-Adenosyl-homocysteine ⇌ Adenine + S-Ribosylhomocysteine | cytosol | 3.2.2.9 | CIHHOC_01565 or CIHHOC_05830 | -
Methylthioadenosine methylthioribohydrolase | H2O + 5-Methylthioadenosine ⇌ Adenine + 5-Methylthio-D-ribose | cytosol | 3.2.2.16, 3.2.2.9 | (CIHHOC_01565 or CIHHOC_05830) and (CIHHOC_01565 or CIHHOC_05830) | -
S-(5-deoxy-D-ribos-5-yl)-L-homocysteine homocysteine-lyase[(4S)-4,5-dihydroxypentan-2,3-dione-forming] | S-Ribosylhomocysteine → Homocysteine + N-(3-Oxododecanoyl)homoserine lactone | cytosol | 4.4.1.21 | CIHHOC_09565 | -
5-Methyltetrahydrofolate:L-homocysteine S-methyltransferase | Homocysteine + 5-Methyltetrahydrofolate ⇌ L-Methionine + Tetrahydrofolate | cytosol | 2.1.1.13 | CIHHOC_09305 | -
ATP:L-methionine S-adenosyltransferase | H2O + ATP + L-Methionine → Phosphate + PPi + S-Adenosyl-L-methionine + H+ | cytosol | 2.5.1.6 | CIHHOC_00065 | -
S-adenosyl-L-methionine carboxy-lyase [(5-deoxy-5-adenosyl)(3-aminopropyl)methylsulfonium-forming] | S-Adenosyl-L-methionine + H+ → CO2 + S-Adenosylmethioninamine | cytosol | 4.1.1.50 | - | -
S-Adenosylmethioninamine:putrescine 3-aminopropyltransferase | S-Adenosylmethioninamine + Putrescine → H+ + 5-Methylthioadenosine + Spermidine | cytosol | 2.5.1.16 | - | -
S-adenosyl-L-methionine methylthioadenosine-lyase (1-aminocyclopropane-1-carboxylate-forming) | H+ + 5-Methylthioadenosine + 1-Aminocyclopropane-1-carboxylate → S-Adenosyl-L-methionine | cytosol | 4.4.1.14 | - | -
L-methionine:oxidized-thioredoxin S-oxidoreductase | H2O + L-Methionine + trdox ⇌ L-Methionine S-oxide + trdrd | cytosol | 1.8.4.13, 1.8.4.14 | CIHHOC_14960 | -
O-acetyl-L-homoserine acetate-lyase (L-homocysteine forming) | H2S2O3 + O-Acetyl-L-homoserine + trdrd → Acetate + H+ + Sulfite + Homocysteine + trdox | cytosol | - | CIHHOC_04450 or CIHHOC_10540 | -
L-cysteate bisulfite-lyase (deaminating) | NH3 + Pyruvate + Sulfite → H2O + L-Cysteate | cytosol | 4.4.1.25 | - | -
L-methionine methanethiol-lyase (deaminating;2-oxobutanoate-forming) | H2O + L-Methionine ⇌ NH3 + 2-Oxobutyrate + MTTL | cytosol | 4.4.1.11 | CIHHOC_10540 | -
D-cysteine sulfide-lyase (deaminating; pyruvate-forming) | H2O + D-Cysteine ⇌ NH3 + Pyruvate + H+ + H2S | cytosol | 4.4.1.15 | CIHHOC_02135 | -
O4-succinyl-L-homoserine:hydrogen sulfide S-(3-amino-3-carboxypropyl)transferase | H2S + O-Succinyl-L-homoserine → Succinate + Homocysteine | cytosol | 2.5.1.-, 2.5.1.48 | CIHHOC_08110 or CIHHOC_04450 or CIHHOC_10540 | -
O-acetyl-L-homoserine:hydrogen sulfide S-(3-amino-3-carboxypropyl)transferase | H2S + O-Acetyl-L-homoserine → Acetate + Homocysteine | cytosol | 2.5.1.49, 4.2.99.10 | CIHHOC_04450 or CIHHOC_10540 | -
Succinyl-CoA:L-homoserine O-succinyltransferase | Succinyl-CoA + L-Homoserine → CoA + O-Succinyl-L-homoserine | cytosol | 2.3.1.46 | CIHHOC_06550 | -
O-Succinyl-L-homoserine succinate-lyase (deaminating; 2-oxobutanoate-forming) | H2O + O-Succinyl-L-homoserine → NH3 + Succinate + H+ + 2-Oxobutyrate | cytosol | 2.5.1.48, 4.3.1.- | CIHHOC_08110 | -

Genes: CIHHOC_04415, CIHHOC_06010, CIHHOC_01565, CIHHOC_05830, CIHHOC_04410, CIHHOC_08010, CIHHOC_10535, CIHHOC_15665, CIHHOC_08110, CIHHOC_04450, CIHHOC_10540, CIHHOC_02135, CIHHOC_00065, CIHHOC_01005, CIHHOC_01675, CIHHOC_01870, CIHHOC_02525, CIHHOC_03755, CIHHOC_04335, CIHHOC_04650, CIHHOC_05075, CIHHOC_06890, CIHHOC_09255, CIHHOC_11140, CIHHOC_12720, CIHHOC_13645, CIHHOC_14960, CIHHOC_09305, CIHHOC_01460, CIHHOC_06550, CIHHOC_01455, CIHHOC_09565

Subsystem: Cysteine and methionine metabolism